One subsystem of 1946118.0 (lanl/friendlyNets), a genome-scale metabolic model of Blautia sp. UBA2945: 10 reactions and 17 genes.
The model file names no subsystems; reactions are grouped by the subsystem or pathway that their identifiers have in BiGG, VMH, KEGG or MetaCyc, so a group may be only a fragment of its pathway.

1. ATP:alpha-D-glucose-1-phosphate adenylyltransferase, EC 2.7.7.27
   ATP + Glucose-1-phosphate → ADPglucose + PPi  (cytosol)
   Genes: (WP_021651100.1 or WP_021652857.1 or WP_015525650.1) and WP_015525715.1

2. Maltodextrin glucosidase (maltotriose), EC 2.4.1.8, 3.2.1.20
   H2O + Amylotriose ⇌ D-Glucose + Maltose  (cytosol)
   Genes: WP_015526056.1 or WP_021652230.1

3. Amylomaltase (maltotetraose), EC 2.4.1.25, 2.4.1.8, 3.2.1.20
   Maltose + Maltotetraose ⇌ D-Glucose + Maltopentaose  (cytosol)
   Genes: WP_021651827.1 or WP_021650234.1

4. Maltose:phosphate 1-beta-D-glucosyltransferase, EC 2.4.1.8
   Phosphate + Maltose ⇌ beta-D-Glucose 1-phosphate + D-Glucose  (cytosol)
   Genes: WP_021652170.1 or WP_021650270.1

5. Amylomaltase (maltopentaose), EC 2.4.1.25, 2.4.1.8, 3.2.1.20
   Maltose + Maltopentaose ⇌ Maltohexaose + D-Glucose  (cytosol)
   Genes: WP_021651827.1 or WP_021650234.1

6. Amylomaltase (maltotriose), EC 2.4.1.25, 2.4.1.8, 3.2.1.20
   Amylotriose + Maltose ⇌ D-Glucose + Maltotetraose  (cytosol)
   Genes: WP_021651827.1 or WP_021650234.1

7. maltose glucohydrolase, EC 3.2.1.20
   H2O + Maltose → 2 D-Glucose  (cytosol)
   Genes: WP_015526056.1 or WP_021652230.1 or WP_021652636.1

8. CTP:alpha-D-glucose-1-phosphate cytidylyltransferase, EC 2.7.7.33
   CTP + Glucose-1-phosphate → PPi + CDP-glucose  (cytosol)
   Genes: WP_021651279.1

9. Maltose-6'-phosphate 6-phosphoglucohydrolase, EC 3.2.1.122
   H2O + maltose-6-phosphate → D-Glucose + D-glucose-6-phosphate  (cytosol)
   Genes: WP_021652942.1

10. cellobiose glucohydrolase, EC 3.2.1.21, 3.2.1.74
   CELB + H2O → 2 D-Glucose  (cytosol)
   Genes: WP_021652094.1 or WP_022426196.1 or WP_021652928.1 or WP_021652165.1

Subsystem: Starch and sucrose metabolism